Empty model structure (h-escoffier/vibrio-natriegens-apparent-turnover-numbers-example-simulations): Cholesterol metabolism
Organism: Homo sapiens
22 reactions and 12 genes.
The model file names no subsystems; reactions are grouped by the subsystem or pathway that their identifiers have in BiGG, VMH, KEGG or MetaCyc, so a group may be only a fragment of its pathway.

1. Farnesyl-Diphosphate:Farnesyl-Diphosphate Farnesyltransferase
   2 farnesylPPc <=> Presqualene Diphosphate + Ppic  (cytosol)
   Genes: FDFT1

2. Presqualene-Diphosphate Diphosphate-Lyase (Reducing, Squalene-Forming)
   Presqualene Diphosphate + Hc + NADPHc => NADPc + Ppic + Squalene  (cytosol)
   Genes: FDFT1

3. Squalene monooxygenase, EC 1.14.99.7, 1.14.13.132, 1.14.14.17
   Hc + NADPHc + O2c + Squalene <=> S Squalene 2 3 epoxide + H2Oc + NADPc  (cytosol)
   Genes: SQLE

4. cHMGCS, EC 2.3.3.10, 4.1.3.5
   acetoacetylCoAc + acetylCoAc + H2Oc => CoAc + Hc + HMGCoAc  (cytosol)
   Genes: HMGCS1

5. Sterol 14Alpha-Demethylase
   Hc + Lanosterol + NADPHc + O2c => 4,4-Dimethyl-14Alpha-Hydroxymethyl-5Alpha-Cholesta-8,24-Dien-3Beta-Ol + H2Oc + NADPc  (cytosol)
   Genes: CYP51A1

6. Sterol 14Alpha-Demethylase
   4,4-Dimethyl-14Alpha-Hydroxymethyl-5Alpha-Cholesta-8,24-Dien-3Beta-Ol + Hc + NADPHc + O2c => 4,4-Dimethyl-14Alpha-Formyl-5Alpha-Cholesta-8,24-Dien-3Beta-Ol + 2 H2Oc + NADPc  (cytosol)
   Genes: CYP51A1

7. Sterol 14Alpha-Demethylase
   4,4-Dimethyl-14Alpha-Formyl-5Alpha-Cholesta-8,24-Dien-3Beta-Ol + NADPHc + O2c => 4,4-dimethylcholesta-8-14-24-trienol + formatec + H2Oc + NADPc  (cytosol)
   Genes: CYP51A1

8. HMR 1516
   5alpha-Cholesta-7,24-dien-3beta-ol + Hc + NADPHc + O2c <=> 7-Dehydrodesmosterol + 2 H2Oc + NADPc  (cytosol)
   Genes: SC5D

9. 7-Dehydrocholesterol Reductase, EC 1.3.1.21
   7-Dehydrodesmosterol + Hc + NADPHc <=> Desmosterol; 3beta-cholesta-5,24-dien-3-ol + NADPc  (cytosol)

10. Desmosterol reductase, EC 1.3.1.72
   Desmosterol; 3beta-cholesta-5,24-dien-3-ol + Hc + NADPHc => cholesterolc + NADPc  (cytosol)

11. 3Beta-Hydroxysteroid-4Alpha-Carboxylate 3-Dehydrogenase (Decarboxylating)
   4-Methylzymosterol-intermediate-1 + NADPc => 3 keto 4 methylzymosterol + CO2c + Hc + NADPHc  (cytosol)
   Genes: NSDHL or MAGEA2B

12. 3Beta-Hydroxysteroid 3-Dehydrogenase
   3 keto 4 methylzymosterol + 3 Hc + NADPc <=> 4Alpha-Methylzymosterol + NADPHc  (cytosol)
   Genes: HSD17B7

13. Methylsterol Monooxygenase
   4Alpha-Methylzymosterol + Hc + NADPHc + O2c => 4-Hydroxymethyl-5-Cholesta-8,24-Dien-3-Ol + H2Oc + NADPc  (cytosol)
   Genes: MSMO1 or FAXDC2

14. Methylsterol Monooxygenase
   4-Hydroxymethyl-5-Cholesta-8,24-Dien-3-Ol + Hc + NADPHc + O2c => 4-Formyl-5-Cholesta-8,24-Dien-3-Ol + 2 H2Oc + NADPc  (cytosol)
   Genes: MSMO1 or FAXDC2

15. Methylsterol Monooxygenase
   4-Formyl-5-Cholesta-8,24-Dien-3-Ol + Hc + NADPHc + O2c => 4-Carboxy-5-Cholesta-8,24-Dien-3-Ol + H2Oc + NADPc  (cytosol)
   Genes: MSMO1 or FAXDC2

16. 3Beta-Hydroxysteroid-4Alpha-Carboxylate 3-Dehydrogenase (Decarboxylating)
   4-Carboxy-5-Cholesta-8,24-Dien-3-Ol + NADPc <=> 5Alpha-Cholesta-8,24-Dien-3-One + CO2c + Hc + NADPHc  (cytosol)
   Genes: NSDHL

17. 3Beta-Hydroxysteroid 3-Dehydrogenase
   5Alpha-Cholesta-8,24-Dien-3-One + Hc + NADPHc => NADPc + Zymosterol  (cytosol)
   Genes: HSD17B7

18. Delta8,24-cholestadien-3beta-ol delta7-delta8-isomerase, EC 5.3.3.5
   Zymosterol => 5alpha-Cholesta-7,24-dien-3beta-ol  (cytosol)
   Genes: EBP

19. Methylsterol Monooxygenase
   4,4-dimethylzymosterol + Hc + NADPHc + O2c => 4-Hydroxymethyl-4-Methyl-5-Cholesta-8,24-Dien-3-Ol + H2Oc + NADPc  (cytosol)
   Genes: MSMO1 or FAXDC2

20. Methylsterol Monooxygenase
   4-Hydroxymethyl-4-Methyl-5-Cholesta-8,24-Dien-3-Ol + Hc + NADPHc + O2c => 4-Formyl-4-Methyl-5-Cholesta-8,24-Dien-3-Ol + 2 H2Oc + NADPc  (cytosol)
   Genes: MSMO1 or FAXDC2

21. Methylsterol Monooxygenase
   4-Formyl-4-Methyl-5-Cholesta-8,24-Dien-3-Ol + Hc + NADPHc + O2c => 4-Methylzymosterol-intermediate-1 + H2Oc + NADPc  (cytosol)
   Genes: MSMO1 or FAXDC2

22. mHMGCS, EC 2.3.3.10, 4.1.3.5
   acetoAcCoAm + acetylCoAm + H2Om => CoAm + Hm + HMGCoAm  (mitochondrium)
   Genes: HMGCS2

Genes: HMGCS1, FDFT1, SQLE, CYP51A1, MSMO1, FAXDC2, NSDHL, MAGEA2B, HSD17B7, EBP, SC5D, HMGCS2